A KEGG organism pathway
Organism: Aggregatibacter actinomycetemcomitans D11S-1 (Prokaryotes > Bacteria > other Gammaproteobacteria > Aggregatibacter)
Derived from the reference map by orthology, which does not show that the pathway is active here.

Reaction sequence 1
1. L-Glutamate => L-Glutamyl-tRNA(Glu). tRNA(Glu) + L-Glutamate + ATP <=> L-Glutamyl-tRNA(Glu) + Diphosphate + AMP (R05578, EC 6.1.1.17). Catalysed by glutamyl-tRNA synthetase: D11S_2114.
2. L-Glutamyl-tRNA(Glu) => (S)-4-Amino-5-oxopentanoate. L-Glutamyl-tRNA(Glu) + NADPH + H+ <=> (S)-4-Amino-5-oxopentanoate + tRNA(Glu) + NADP+ (R04109, EC 1.2.1.70). Catalysed by glutamyl-tRNA reductase: hemA (D11S_1166).
3. (S)-4-Amino-5-oxopentanoate => 5-Aminolevulinate. 5-Aminolevulinate <=> (S)-4-Amino-5-oxopentanoate (R02272, EC 5.4.3.8). Catalysed by glutamate-1-semialdehyde 2,1-aminomutase: D11S_1551.
4. 5-Aminolevulinate => Porphobilinogen. 2 5-Aminolevulinate <=> Porphobilinogen + 2 H2O (R00036, EC 4.2.1.24). Catalysed by porphobilinogen synthase: D11S_0503.
5. Porphobilinogen => Hydroxymethylbilane. 4 Porphobilinogen + H2O <=> Hydroxymethylbilane + 4 Ammonia (R00084, EC 2.5.1.61). Catalysed by hydroxymethylbilane synthase: D11S_0695.
6. Hydroxymethylbilane => Uroporphyrinogen III. Hydroxymethylbilane <=> Uroporphyrinogen III + H2O (R03165, EC 4.2.1.75). Catalysed by uroporphyrinogen-III synthase: D11S_0696.
7. Uroporphyrinogen III => Coproporphyrinogen III. Uroporphyrinogen III <=> Coproporphyrinogen III + 4 CO2 (R03197, EC 4.1.1.37). Catalysed by uroporphyrinogen decarboxylase: hemE (D11S_0685).
8. Coproporphyrinogen III => Protoporphyrinogen IX. Coproporphyrinogen III + 2 S-Adenosyl-L-methionine <=> Protoporphyrinogen IX + 2 CO2 + 2 L-Methionine + 2 5'-Deoxyadenosine (R06895, EC 1.3.98.3). Catalysed by oxygen-independent coproporphyrinogen III oxidase: D11S_2099.
9. Protoporphyrinogen IX => Protoporphyrin. Protoporphyrinogen IX + 3 Quinone <=> Protoporphyrin + 3 Hydroquinone (R09489, EC 1.3.5.3). Catalysed by menaquinone-dependent protoporphyrinogen oxidase: D11S_0582.
10. Protoporphyrin => Heme. Protoporphyrin + Fe2+ <=> Heme + 2 H+ (R00310, EC 4.98.1.1). Catalysed by protoporphyrin/coproporphyrin ferrochelatase: hemH (D11S_1576).

Reaction sequence 2
1. GTP => 2,5-Diamino-6-(5-phospho-D-ribosylamino)pyrimidin-4(3H)-one. GTP + 4 H2O <=> Formate + 2,5-Diamino-6-(5-phospho-D-ribosylamino)pyrimidin-4(3H)-one + 2 Orthophosphate (R00425, EC 3.5.4.25). Catalysed by GTP cyclohydrolase II: D11S_1693.
2. 2,5-Diamino-6-(5-phospho-D-ribosylamino)pyrimidin-4(3H)-one => 5-Amino-6-(5'-phosphoribosylamino)uracil. 2,5-Diamino-6-(5-phospho-D-ribosylamino)pyrimidin-4(3H)-one + H2O <=> 5-Amino-6-(5'-phosphoribosylamino)uracil + Ammonia (R03459, EC 3.5.4.26). Catalysed by diaminohydroxyphosphoribosylaminopyrimidine deaminase / 5-amino-6-(5-phosphoribosylamino)uracil reductase: ribD (D11S_1108).
3. 5-Amino-6-(5'-phosphoribosylamino)uracil => 5-Amino-6-(5'-phospho-D-ribitylamino)uracil. 5-Amino-6-(5'-phospho-D-ribitylamino)uracil + NADP+ <=> 5-Amino-6-(5'-phosphoribosylamino)uracil + NADPH + H+ (R03458, EC 1.1.1.193). Catalysed by diaminohydroxyphosphoribosylaminopyrimidine deaminase / 5-amino-6-(5-phosphoribosylamino)uracil reductase: ribD.
4. 5-Amino-6-(5'-phospho-D-ribitylamino)uracil => 5-Amino-6-(1-D-ribitylamino)uracil. 5-Amino-6-(5'-phospho-D-ribitylamino)uracil + H2O <=> 5-Amino-6-(1-D-ribitylamino)uracil + Orthophosphate (R07280, EC 3.1.3.104). Catalysed by FMN hydrolase / 5-amino-6-(5-phospho-D-ribitylamino)uracil phosphatase: D11S_0544.
5. New starting compound: D-Ribulose 5-phosphate => L-3,4-Dihydroxybutan-2-one 4-phosphate. D-Ribulose 5-phosphate <=> L-3,4-Dihydroxybutan-2-one 4-phosphate + Formate (R07281, EC 4.1.99.12). Catalysed by 3,4-dihydroxy 2-butanone 4-phosphate synthase: ribB (D11S_0155).
6. 5-Amino-6-(1-D-ribitylamino)uracil + L-3,4-Dihydroxybutan-2-one 4-phosphate => 6,7-Dimethyl-8-(D-ribityl)lumazine. 5-Amino-6-(1-D-ribitylamino)uracil + L-3,4-Dihydroxybutan-2-one 4-phosphate <=> 6,7-Dimethyl-8-(D-ribityl)lumazine + 2 H2O + Orthophosphate (R04457, EC 2.5.1.78). Catalysed by 6,7-dimethyl-8-ribityllumazine synthase: ribH (D11S_0991).
7. 6,7-Dimethyl-8-(D-ribityl)lumazine => Riboflavin. 2 6,7-Dimethyl-8-(D-ribityl)lumazine <=> Riboflavin + 5-Amino-6-(1-D-ribitylamino)uracil (R00066, EC 2.5.1.9). Catalysed by riboflavin synthase: D11S_1025.
8. Riboflavin => FMN. ATP + Riboflavin <=> ADP + FMN (R00549, EC 2.7.1.26). Catalysed by riboflavin kinase / FMN adenylyltransferase: D11S_1924.
9. FMN => FAD. ATP + FMN <=> Diphosphate + FAD (R00161, EC 2.7.7.2). Catalysed by riboflavin kinase / FMN adenylyltransferase: D11S_1924.

Reaction sequence 3 (genes listed for only part of it)
1. GTP => Formamidopyrimidine nucleoside triphosphate. GTP + H2O <=> Formamidopyrimidine nucleoside triphosphate (R00428, EC 3.5.4.16). Catalysed by GTP cyclohydrolase IA: folE (D11S_1019).
2. Formamidopyrimidine nucleoside triphosphate => 2,5-Diaminopyrimidine nucleoside triphosphate. Formamidopyrimidine nucleoside triphosphate + H2O <=> 2,5-Diaminopyrimidine nucleoside triphosphate + Formate (R05046, EC 3.5.4.16). Catalysed by GTP cyclohydrolase IA: folE.
3. 2,5-Diaminopyrimidine nucleoside triphosphate <=> 2,5-Diamino-6-(5'-triphosphoryl-3',4'-trihydroxy-2'-oxopentyl)-amino-4-oxopyrimidine (R05048, EC 3.5.4.16). Catalysed by GTP cyclohydrolase IA: folE.
4. 2,5-Diamino-6-(5'-triphosphoryl-3',4'-trihydroxy-2'-oxopentyl)-amino-4-oxopyrimidine => 7,8-Dihydroneopterin 3'-triphosphate. 7,8-Dihydroneopterin 3'-triphosphate + H2O <=> 2,5-Diamino-6-(5'-triphosphoryl-3',4'-trihydroxy-2'-oxopentyl)-amino-4-oxopyrimidine (R04639, EC 3.5.4.16). Catalysed by GTP cyclohydrolase IA: folE.
5. 7,8-Dihydroneopterin 3'-triphosphate => Dihydroneopterin phosphate. 7,8-Dihydroneopterin 3'-triphosphate + H2O <=> Dihydroneopterin phosphate + Diphosphate (R04638, EC 3.6.1.67). Catalysed by dihydroneopterin triphosphate diphosphatase: D11S_1851.
6. Dihydroneopterin phosphate => 7,8-Dihydroneopterin. Reaction R04621. No gene is listed for this step.
7. 7,8-Dihydroneopterin => 6-(Hydroxymethyl)-7,8-dihydropterin. 7,8-Dihydroneopterin <=> Glycolaldehyde + 6-(Hydroxymethyl)-7,8-dihydropterin (R03504, EC 4.1.2.25). Catalysed by 7,8-dihydroneopterin aldolase/epimerase/oxygenase: D11S_2011.
8. 6-(Hydroxymethyl)-7,8-dihydropterin => 6-Hydroxymethyl-7,8-dihydropterin diphosphate. ATP + 6-(Hydroxymethyl)-7,8-dihydropterin <=> AMP + 6-Hydroxymethyl-7,8-dihydropterin diphosphate (R03503, EC 2.7.6.3). Catalysed by 2-amino-4-hydroxy-6-hydroxymethyldihydropteridine diphosphokinase: D11S_02660.
9. From the product of step 7: 6-(Hydroxymethyl)-7,8-dihydropterin => Dihydropteroate. 6-(Hydroxymethyl)-7,8-dihydropterin + 4-Aminobenzoate <=> Dihydropteroate + H2O (R03066, EC 2.5.1.15). Catalysed by dihydropteroate synthase: folP (D11S_0936).
10. From the product of step 8: 6-Hydroxymethyl-7,8-dihydropterin diphosphate => Dihydropteroate. 6-Hydroxymethyl-7,8-dihydropterin diphosphate + 4-Aminobenzoate <=> Diphosphate + Dihydropteroate (R03067, EC 2.5.1.15). Catalysed by dihydropteroate synthase: folP.
11. Dihydropteroate => Dihydrofolate. ATP + Dihydropteroate + L-Glutamate <=> ADP + Orthophosphate + Dihydrofolate (R02237, EC 6.3.2.12, 6.3.2.17). Catalysed by dihydrofolate synthase / folylpolyglutamate synthase: D11S_1290.
12. Dihydrofolate <=> Tetrahydrofolate. Tetrahydrofolate + NAD+ <=> Dihydrofolate + NADH + H+ (R00936, EC 1.5.1.3). Catalysed by dihydrofolate reductase: D11S_0018. Alternatively: Tetrahydrofolate + NADP+ <=> Dihydrofolate + NADPH + H+ (R00939, EC 1.5.1.3). Catalysed by dihydrofolate reductase: D11S_0018.

Reaction sequence 4
1. UMP <=> UDP. ATP + UMP <=> ADP + UDP (R00158, EC 2.7.4.22). Catalysed by uridylate kinase: D11S_0241.
2. UDP <=> UTP. ATP + UDP <=> ADP + UTP (R00156, EC 2.7.4.6). Catalysed by nucleoside-diphosphate kinase: D11S_0868.
3. UTP => CTP. ATP + UTP + Ammonia <=> ADP + Orthophosphate + CTP (R00571, EC 6.3.4.2). Catalysed by CTP synthase: pyrG (D11S_0559). Alternatively: ATP + UTP + L-Glutamine + H2O <=> ADP + Orthophosphate + CTP + L-Glutamate (R00573, EC 6.3.4.2). Catalysed by CTP synthase: pyrG.
4. CTP <=> CDP. ATP + CDP <=> ADP + CTP (R00570, EC 2.7.4.6). Catalysed by nucleoside-diphosphate kinase: D11S_0868.

Reaction sequence 5
1. Pantothenate => D-4'-Phosphopantothenate. ATP + Pantothenate <=> ADP + D-4'-Phosphopantothenate (R03018, EC 2.7.1.33). Catalysed by type I pantothenate kinase: D11S_0722.
2. D-4'-Phosphopantothenate => (R)-4'-Phosphopantothenoyl-L-cysteine. CTP + D-4'-Phosphopantothenate + L-Cysteine <=> CMP + Diphosphate + (R)-4'-Phosphopantothenoyl-L-cysteine (R04231, EC 6.3.2.5). Catalysed by phosphopantothenoylcysteine decarboxylase / phosphopantothenate---cysteine ligase: D11S_0440.
3. (R)-4'-Phosphopantothenoyl-L-cysteine => Pantetheine 4'-phosphate. (R)-4'-Phosphopantothenoyl-L-cysteine <=> Pantetheine 4'-phosphate + CO2 (R03269, EC 4.1.1.36). Catalysed by phosphopantothenoylcysteine decarboxylase / phosphopantothenate---cysteine ligase: D11S_0440.
4. Pantetheine 4'-phosphate => Dephospho-CoA. ATP + Pantetheine 4'-phosphate <=> Diphosphate + Dephospho-CoA (R03035, EC 2.7.7.3). Catalysed by pantetheine-phosphate adenylyltransferase: coaD (D11S_0380).
5. Dephospho-CoA => CoA. ATP + Dephospho-CoA <=> ADP + CoA (R00130, EC 2.7.1.24). Catalysed by dephospho-CoA kinase: D11S_2074.

Reaction sequence 6
1. Pimeloyl-[acyl-carrier protein] => 8-Amino-7-oxononanoate. Pimeloyl-[acyl-carrier protein] + L-Alanine <=> 8-Amino-7-oxononanoate + Acyl-carrier protein + CO2 (R10124, EC 2.3.1.47). Catalysed by 8-amino-7-oxononanoate synthase: D11S_0008.
2. New starting compound: Pimeloyl-CoA => 8-Amino-7-oxononanoate. Pimeloyl-CoA + L-Alanine <=> 8-Amino-7-oxononanoate + CoA + CO2 (R03210, EC 2.3.1.47). Catalysed by 8-amino-7-oxononanoate synthase: D11S_0008.
3. 8-Amino-7-oxononanoate => 7,8-Diaminononanoate. S-Adenosyl-L-methionine + 8-Amino-7-oxononanoate <=> S-Adenosyl-4-methylthio-2-oxobutanoate + 7,8-Diaminononanoate (R03231, EC 2.6.1.62). Catalysed by adenosylmethionine---8-amino-7-oxononanoate aminotransferase: D11S_0009.
4. 7,8-Diaminononanoate => Dethiobiotin. ATP + 7,8-Diaminononanoate + CO2 <=> ADP + Orthophosphate + Dethiobiotin (R03182, EC 6.3.3.3). Catalysed by dethiobiotin synthetase: D11S_1399, D11S_2157.
5. Dethiobiotin => Biotin. Dethiobiotin + Sulfur donor + 2 S-Adenosyl-L-methionine + 2 e- + 2 H+ <=> Biotin + 2 L-Methionine + 2 5'-Deoxyadenosine (R01078, EC 2.8.1.6). Catalysed by biotin synthase: D11S_1156.

Reaction sequence 7
1. GTP => (8S)-3',8-Cyclo-7,8-dihydroguanosine 5'-triphosphate. GTP + S-Adenosyl-L-methionine + Reduced acceptor <=> (8S)-3',8-Cyclo-7,8-dihydroguanosine 5'-triphosphate + 5'-Deoxyadenosine + L-Methionine + Acceptor (R09394, EC 4.1.99.22). Catalysed by GTP 3',8-cyclase: moaA (D11S_1407).
2. (8S)-3',8-Cyclo-7,8-dihydroguanosine 5'-triphosphate => Precursor Z. (8S)-3',8-Cyclo-7,8-dihydroguanosine 5'-triphosphate + H2O <=> Precursor Z + Diphosphate (R11372, EC 4.6.1.17). Catalysed by cyclic pyranopterin monophosphate synthase: moaC (D11S_1406).
3. Precursor Z => Molybdopterin. Precursor Z + 2 Thiocarboxy-[sulfur-carrier protein] <=> Molybdopterin + 2 Sulfur-carrier protein (R09395, EC 2.8.1.12). Catalysed by molybdopterin synthase catalytic subunit: moaE (D11S_1404).
4. Molybdopterin => Adenylated molybdopterin. ATP + Molybdopterin <=> Diphosphate + Adenylated molybdopterin (R09726, EC 2.7.7.75). Catalysed by molybdopterin adenylyltransferase: mogA (D11S_0260).
5. Adenylated molybdopterin => Molybdoenzyme molybdenum cofactor. Adenylated molybdopterin + Molybdate <=> Molybdoenzyme molybdenum cofactor + AMP + H2O (R09735, EC 2.10.1.1). Catalysed by molybdopterin molybdotransferase: D11S_1018.

Reaction sequence 8
1. IMP => N6-(1,2-Dicarboxyethyl)-AMP. GTP + IMP + L-Aspartate <=> GDP + Orthophosphate + N6-(1,2-Dicarboxyethyl)-AMP (R01135, EC 6.3.4.4). Catalysed by adenylosuccinate synthase: D11S_0895.
2. N6-(1,2-Dicarboxyethyl)-AMP => AMP. N6-(1,2-Dicarboxyethyl)-AMP <=> Fumarate + AMP (R01083, EC 4.3.2.2). Catalysed by adenylosuccinate lyase: D11S_0477.
3. AMP => ADP. ATP + AMP <=> 2 ADP (R00127, EC 2.7.4.3). Catalysed by adenylate kinase: D11S_1172.
4. ADP => ATP. ATP + NDP <=> ADP + Nucleoside triphosphate (R00331, EC 2.7.4.6). Catalysed by nucleoside-diphosphate kinase: D11S_0868.

Reaction sequence 9
1. Octanoyl-[acp] => [Lipoyl-carrier protein E2]-N6-octanoyl-L-lysine. Octanoyl-[acp] + Lipoyl-carrier protein E2 <=> [Lipoyl-carrier protein E2]-N6-octanoyl-L-lysine + Acyl-carrier protein (R12427, EC 2.3.1.181). Catalysed by lipoyl(octanoyl) transferase: D11S_2138.
2. [Lipoyl-carrier protein E2]-N6-octanoyl-L-lysine => Enzyme N6-(dihydrolipoyl)lysine. [Lipoyl-carrier protein E2]-N6-octanoyl-L-lysine + [Fe-S] cluster scaffold protein carrying a [4Fe-4S]2+ cluster + 2 S-Adenosyl-L-methionine + 2 Reduced [2Fe-2S] ferredoxin + 8 H+ <=> Enzyme N6-(dihydrolipoyl)lysine + [Fe-S] cluster scaffold protein + 2 Hydrogen sulfide + 4 Fe2+ + 2 L-Methionine + 2 5'-Deoxyadenosine + 2 Oxidized [2Fe-2S] ferredoxin (R12423, EC 2.8.1.8). Catalysed by lipoyl synthase: D11S_2137.
3. From the substrate of step 1: Octanoyl-[acp] => [Glycine cleavage system H]-N6-octanoyl-L-lysine. Octanoyl-[acp] + Glycine cleavage system H <=> [Glycine cleavage system H]-N6-octanoyl-L-lysine + Acyl-carrier protein (R12428, EC 2.3.1.181). Catalysed by lipoyl(octanoyl) transferase: D11S_2138.
4. [Glycine cleavage system H]-N6-octanoyl-L-lysine => Dihydrolipoylprotein. [Glycine cleavage system H]-N6-octanoyl-L-lysine + [Fe-S] cluster scaffold protein carrying a [4Fe-4S]2+ cluster + 2 S-Adenosyl-L-methionine + 2 Reduced [2Fe-2S] ferredoxin + 8 H+ <=> Dihydrolipoylprotein + [Fe-S] cluster scaffold protein + 2 Hydrogen sulfide + 4 Fe2+ + 2 L-Methionine + 2 5'-Deoxyadenosine + 2 Oxidized [2Fe-2S] ferredoxin (R12424, EC 2.8.1.8). Catalysed by lipoyl synthase: D11S_2137.

Reaction sequence 10 (genes listed for only part of it)
1. Malonyl-[acyl-carrier protein] => Malonyl-[acp] methyl ester. S-Adenosyl-L-methionine + Malonyl-[acyl-carrier protein] <=> S-Adenosyl-L-homocysteine + Malonyl-[acp] methyl ester (R09543, EC 2.1.1.197). Catalysed by malonyl-CoA O-methyltransferase: D11S_2158.
2. Malonyl-[acp] methyl ester => 3-Ketoglutaryl-[acp] methyl ester. Malonyl-[acp] methyl ester + Malonyl-[acyl-carrier protein] <=> 3-Ketoglutaryl-[acp] methyl ester + CO2 + Acyl-carrier protein (R10115, EC 2.3.1.179, 2.3.1.41). Catalysed by 3-oxoacyl-[acyl-carrier-protein] synthase I: D11S_0528, D11S_0844; 3-oxoacyl-[acyl-carrier-protein] synthase II: D11S_0525.
3. 3-Ketoglutaryl-[acp] methyl ester => 3-Hydroxyglutaryl-[acp] methyl ester. 3-Ketoglutaryl-[acp] methyl ester + NADPH + H+ <=> 3-Hydroxyglutaryl-[acp] methyl ester + NADP+ (R10116, EC 1.1.1.100). Catalysed by 3-oxoacyl-[acyl-carrier protein] reductase: fabG (D11S_0526), fabG (D11S_2151).
4. 3-Hydroxyglutaryl-[acp] methyl ester => Enoylglutaryl-[acp] methyl ester. 3-Hydroxyglutaryl-[acp] methyl ester <=> Enoylglutaryl-[acp] methyl ester + H2O (R10117, EC 4.2.1.59). Catalysed by 3-hydroxyacyl-[acyl-carrier-protein] dehydratase: D11S_0251.
5. Enoylglutaryl-[acp] methyl ester => Glutaryl-[acp] methyl ester. Enoylglutaryl-[acp] methyl ester + NADPH + H+ <=> Glutaryl-[acp] methyl ester + NADP+ (R10118, EC 1.3.1.10). Catalysed by enoyl-[acyl-carrier protein] reductase I: D11S_1076.
6. Glutaryl-[acp] methyl ester => 3-Ketopimeloyl-[acp] methyl ester. Glutaryl-[acp] methyl ester + Malonyl-[acyl-carrier protein] <=> 3-Ketopimeloyl-[acp] methyl ester + CO2 + Acyl-carrier protein (R10119, EC 2.3.1.179, 2.3.1.41). Catalysed by 3-oxoacyl-[acyl-carrier-protein] synthase I: D11S_0528, D11S_0844; 3-oxoacyl-[acyl-carrier-protein] synthase II: D11S_0525.
7. 3-Ketopimeloyl-[acp] methyl ester => 3-Hydroxypimeloyl-[acp] methyl ester. 3-Ketopimeloyl-[acp] methyl ester + NADPH + H+ <=> 3-Hydroxypimeloyl-[acp] methyl ester + NADP+ (R10120, EC 1.1.1.100). Catalysed by 3-oxoacyl-[acyl-carrier protein] reductase: fabG.
8. 3-Hydroxypimeloyl-[acp] methyl ester => Enoylpimeloyl-[acp] methyl ester. 3-Hydroxypimeloyl-[acp] methyl ester <=> Enoylpimeloyl-[acp] methyl ester + H2O (R10121, EC 4.2.1.59). Catalysed by 3-hydroxyacyl-[acyl-carrier-protein] dehydratase: D11S_0251.
9. Enoylpimeloyl-[acp] methyl ester => Pimeloyl-[acyl-carrier protein] methyl ester. Enoylpimeloyl-[acp] methyl ester + NADPH + H+ <=> Pimeloyl-[acyl-carrier protein] methyl ester + NADP+ (R10122, EC 1.3.1.10). Catalysed by enoyl-[acyl-carrier protein] reductase I: D11S_1076.
10. Pimeloyl-[acyl-carrier protein] methyl ester => Pimeloyl-[acyl-carrier protein]. Reaction R09725. No gene is listed for this step.

Reaction sequence 11 (genes listed for only part of it)
1. Chorismate <=> Isochorismate (R01717, EC 5.4.4.2). Catalysed by menaquinone-specific isochorismate synthase: D11S_2018.
2. Isochorismate => 2-Succinyl-5-enolpyruvyl-6-hydroxy-3-cyclohexene-1-carboxylate. Isochorismate + 2-Oxoglutarate <=> 2-Succinyl-5-enolpyruvyl-6-hydroxy-3-cyclohexene-1-carboxylate + CO2 (R08165, EC 2.2.1.9). Catalysed by 2-succinyl-5-enolpyruvyl-6-hydroxy-3-cyclohexene-1-carboxylate synthase: D11S_2019.
3. 2-Succinyl-5-enolpyruvyl-6-hydroxy-3-cyclohexene-1-carboxylate => (1R,6R)-6-Hydroxy-2-succinylcyclohexa-2,4-diene-1-carboxylate. 2-Succinyl-5-enolpyruvyl-6-hydroxy-3-cyclohexene-1-carboxylate <=> (1R,6R)-6-Hydroxy-2-succinylcyclohexa-2,4-diene-1-carboxylate + Pyruvate (R08166, EC 4.2.99.20). Catalysed by 2-succinyl-6-hydroxy-2,4-cyclohexadiene-1-carboxylate synthase: D11S_2020.
4. (1R,6R)-6-Hydroxy-2-succinylcyclohexa-2,4-diene-1-carboxylate => 2-Succinylbenzoate. 2-Succinylbenzoate + H2O <=> (1R,6R)-6-Hydroxy-2-succinylcyclohexa-2,4-diene-1-carboxylate (R04031, EC 4.2.1.113). Catalysed by o-succinylbenzoate synthase: D11S_2093.
5. 2-Succinylbenzoate => 2-Succinylbenzoyl-CoA. ATP + 2-Succinylbenzoate + CoA <=> AMP + Diphosphate + 2-Succinylbenzoyl-CoA (R04030, EC 6.2.1.26). Catalysed by o-succinylbenzoate---CoA ligase: D11S_1615.
6. 2-Succinylbenzoyl-CoA => 1,4-Dihydroxy-2-naphthoyl-CoA. 2-Succinylbenzoyl-CoA <=> 1,4-Dihydroxy-2-naphthoyl-CoA + H2O (R07263, EC 4.1.3.36). Catalysed by naphthoate synthase: D11S_2096.
7. 1,4-Dihydroxy-2-naphthoyl-CoA => 1,4-Dihydroxy-2-naphthoate. 1,4-Dihydroxy-2-naphthoyl-CoA + H2O <=> 1,4-Dihydroxy-2-naphthoate + CoA (R07262, EC 3.1.2.28). Catalysed by 1,4-dihydroxy-2-naphthoyl-CoA hydrolase: D11S_1575.
8. 1,4-Dihydroxy-2-naphthoate + all-trans-Polyprenyl diphosphate => Demethylmenaquinol. all-trans-Polyprenyl diphosphate + 1,4-Dihydroxy-2-naphthoate <=> Demethylmenaquinol + Diphosphate + CO2 (R10757, EC 2.5.1.74). Catalysed by 1,4-dihydroxy-2-naphthoate polyprenyltransferase: D11S_2053.
9. Demethylmenaquinol => Menaquinol. Reaction R09736. No gene is listed for this step.

Reaction sequence 12 (genes listed for only part of it)
1. L-Glutamine => Carbamoyl phosphate. Reaction R00575. No gene is listed for this step.
2. Carbamoyl phosphate => N-Carbamoyl-L-aspartate. Reaction R01397. No gene is listed for this step.
3. N-Carbamoyl-L-aspartate => (S)-Dihydroorotate. Reaction R01993. No gene is listed for this step.
4. (S)-Dihydroorotate => Orotate. (S)-Dihydroorotate + Quinone <=> Orotate + Hydroquinone (R01868, EC 1.3.5.2). Catalysed by dihydroorotate dehydrogenase: D11S_1338.
5. Orotate + 5-Phospho-alpha-D-ribose 1-diphosphate => Orotidine 5'-phosphate. Orotidine 5'-phosphate + Diphosphate <=> Orotate + 5-Phospho-alpha-D-ribose 1-diphosphate (R01870, EC 2.4.2.10). Catalysed by orotate phosphoribosyltransferase: pyrE (D11S_0617).
6. Orotidine 5'-phosphate => UMP. Orotidine 5'-phosphate <=> UMP + CO2 (R00965, EC 4.1.1.23). Catalysed by orotidine-5'-phosphate decarboxylase: D11S_1623.

Reaction sequence 13 (genes listed for only part of it)
1. Tetrahydrofolate => 5,10-Methylenetetrahydrofolate. 5,10-Methylenetetrahydrofolate + Glycine + H2O <=> Tetrahydrofolate + L-Serine (R00945, EC 2.1.2.1). Catalysed by glycine hydroxymethyltransferase: glyA (D11S_1821).
2. 5,10-Methylenetetrahydrofolate <=> 5,10-Methenyltetrahydrofolate. 5,10-Methylenetetrahydrofolate + NADP+ <=> 5,10-Methenyltetrahydrofolate + NADPH (R01220, EC 1.5.1.5). Catalysed by methylenetetrahydrofolate dehydrogenase (NADP+) / methenyltetrahydrofolate cyclohydrolase: D11S_0601.
3. 5,10-Methenyltetrahydrofolate <=> 10-Formyltetrahydrofolate. 5,10-Methenyltetrahydrofolate + H2O <=> 10-Formyltetrahydrofolate + H+ (R01655, EC 3.5.4.9). Catalysed by methylenetetrahydrofolate dehydrogenase (NADP+) / methenyltetrahydrofolate cyclohydrolase: D11S_0601.
4. 10-Formyltetrahydrofolate => Tetrahydrofolate. Reaction R00943. No gene is listed for this step.

Further reactions
  Uroporphyrinogen III => Precorrin 2. 2 S-Adenosyl-L-methionine + Uroporphyrinogen III <=> 2 S-Adenosyl-L-homocysteine + Precorrin 2 (R03194, EC 2.1.1.107). Catalysed by uroporphyrin-III C-methyltransferase: D11S_0697.
  Adenylyl-[sulfur-carrier protein] => Thiocarboxy-[sulfur-carrier protein]. [Enzyme]-S-sulfanylcysteine + Adenylyl-[sulfur-carrier protein] + Reduced acceptor <=> AMP + Thiocarboxy-[sulfur-carrier protein] + [Enzyme]-cysteine + Acceptor (R07461, EC 2.8.1.4). Catalysed by tRNA uracil 4-sulfurtransferase: D11S_1411.
  4-Amino-2-methyl-5-(phosphooxymethyl)pyrimidine => 4-Amino-5-hydroxymethyl-2-methylpyrimidine diphosphate. ATP + 4-Amino-2-methyl-5-(phosphooxymethyl)pyrimidine <=> ADP + 4-Amino-5-hydroxymethyl-2-methylpyrimidine diphosphate (R04509, EC 2.7.4.7). Catalysed by hydroxymethylpyrimidine/phosphomethylpyrimidine kinase: D11S_1152.
  Thiamin monophosphate => Thiamin diphosphate. ATP + Thiamin monophosphate <=> ADP + Thiamin diphosphate (R00617, EC 2.7.4.16). Catalysed by thiamine-monophosphate kinase: D11S_0993.
  Chorismate <=> 4-Hydroxybenzoate. 4-Hydroxybenzoate + Pyruvate <=> Chorismate (R01302, EC 4.1.3.40). Catalysed by chorismate lyase: D11S_1456.
  Coproporphyrin III => Fe-coproporphyrin III. Fe-coproporphyrin III + 2 H+ <=> Coproporphyrin III + Fe2+ (R11329, EC 4.99.1.9). Catalysed by protoporphyrin/coproporphyrin ferrochelatase: hemH.
  D-Fructose 6-phosphate => D-Mannose 6-phosphate. D-Mannose 6-phosphate <=> D-Fructose 6-phosphate (R00772, EC 5.3.1.8). Catalysed by mannose-6-phosphate isomerase: D11S_1161.
  D-Glucose 1-phosphate => UDP-glucose. UTP + D-Glucose 1-phosphate <=> Diphosphate + UDP-glucose (R00289, EC 2.7.7.9). Catalysed by UTP--glucose-1-phosphate uridylyltransferase: D11S_0652.
  2-Oxo-3-hydroxy-4-phosphobutanoate <=> O-Phospho-4-hydroxy-L-threonine. O-Phospho-4-hydroxy-L-threonine + 2-Oxoglutarate <=> 2-Oxo-3-hydroxy-4-phosphobutanoate + L-Glutamate (R05085, EC 2.6.1.52). Catalysed by phosphoserine aminotransferase: D11S_1791.
  Pyridoxine phosphate => Pyridoxal phosphate. Pyridoxine phosphate + Oxygen <=> Hydrogen peroxide + Pyridoxal phosphate (R00278, EC 1.4.3.5). Catalysed by pyridoxamine 5'-phosphate oxidase: D11S_0172.
  L-Valine <=> 3-Methyl-2-oxobutanoic acid. L-Valine + 2-Oxoglutarate <=> 3-Methyl-2-oxobutanoic acid + L-Glutamate (R01214, EC 2.6.1.42). Catalysed by branched-chain amino acid aminotransferase: D11S_1112.
  8-Amino-7-(carboxyamino)nonanoate => Dethiobiotin. 8-Amino-7-(carboxyamino)nonanoate + ATP <=> Dethiobiotin + ADP + Orthophosphate (R12934, EC 6.3.3.3). Catalysed by dethiobiotin synthetase: D11S_1399, D11S_2157.
  Chorismate => 4-Amino-4-deoxychorismate. Chorismate + L-Glutamine <=> 4-Amino-4-deoxychorismate + L-Glutamate (R01716, EC 2.6.1.85). Catalysed by para-aminobenzoate synthetase component II: D11S_0981; para-aminobenzoate synthetase component I: D11S_0980.
  4-Amino-4-deoxychorismate => 4-Aminobenzoate. 4-Amino-4-deoxychorismate <=> 4-Aminobenzoate + Pyruvate (R05553, EC 4.1.3.38). Catalysed by 4-amino-4-deoxychorismate lyase: D11S_0979.
  Phylloquinone => Phylloquinol. Phylloquinone + NADH + H+ <=> Phylloquinol + NAD+ (R03816, EC 1.6.5.2). Catalysed by NAD(P)H dehydrogenase (quinone): D11S_1670; NAD(P)H dehydrogenase (quinone): D11S_0314.
  GTP => 7,8-Dihydroneopterin 3'-triphosphate. GTP + H2O <=> 7,8-Dihydroneopterin 3'-triphosphate + Formate (R00424, EC 3.5.4.16). Catalysed by GTP cyclohydrolase IA: folE.
  7,8-Dihydroneopterin 3'-triphosphate => 6-Pyruvoyltetrahydropterin. 7,8-Dihydroneopterin 3'-triphosphate <=> 6-Pyruvoyltetrahydropterin + Triphosphate (R04286, EC 4.2.3.12). Catalysed by 6-pyruvoyltetrahydropterin/6-carboxytetrahydropterin synthase: D11S_1079.
  Menaquinone => Menaquinol. Menaquinone + H+ + NADH <=> Menaquinol + NAD+ (R02964, EC 1.6.5.2). Catalysed by NAD(P)H dehydrogenase (quinone): D11S_1670; NAD(P)H dehydrogenase (quinone): D11S_0314.
  NAD+ => NADP+. ATP + NAD+ <=> ADP + NADP+ (R00104, EC 2.7.1.23). Catalysed by NAD+ kinase: ppnK (D11S_0839).
  Dihydrofolate <=> Folate. Dihydrofolate + NAD+ <=> Folate + NADH + H+ (R02235, EC 1.5.1.3). Catalysed by dihydrofolate reductase: D11S_0018.
  Folate => Tetrahydrofolate. Tetrahydrofolate + 2 NAD+ <=> Folate + 2 NADH + 2 H+ (R00937, EC 1.5.1.3). Catalysed by dihydrofolate reductase: D11S_0018.
  Tetrahydrofolate <=> THF-L-glutamate. ATP + Tetrahydrofolate + L-Glutamate <=> ADP + Orthophosphate + THF-L-glutamate (R00942, EC 6.3.2.17). Catalysed by dihydrofolate synthase / folylpolyglutamate synthase: D11S_1290.
  Folate => Tetrahydrofolate. Tetrahydrofolate + 2 NADP+ <=> Folate + 2 NADPH + 2 H+ (R00940, EC 1.5.1.3). Catalysed by dihydrofolate reductase: D11S_0018.
  Dihydrofolate <=> Folate. Dihydrofolate + NADP+ <=> Folate + NADPH + H+ (R02236, EC 1.5.1.3). Catalysed by dihydrofolate reductase: D11S_0018.
  4-Amino-5-hydroxymethyl-2-methylpyrimidine => 4-Amino-2-methyl-5-(phosphooxymethyl)pyrimidine. ATP + 4-Amino-5-hydroxymethyl-2-methylpyrimidine <=> ADP + 4-Amino-2-methyl-5-(phosphooxymethyl)pyrimidine (R03471, EC 2.7.1.49). Catalysed by hydroxymethylpyrimidine/phosphomethylpyrimidine kinase: D11S_1152.
  Enzyme N6-(dihydrolipoyl)lysine <=> Enzyme N6-(lipoyl)lysine. Enzyme N6-(dihydrolipoyl)lysine + NAD+ <=> Enzyme N6-(lipoyl)lysine + NADH + H+ (R07618, EC 1.8.1.4). Catalysed by dihydrolipoyl dehydrogenase: D11S_1238.
  Pyridoxal <=> Pyridoxal phosphate. ATP + Pyridoxal <=> ADP + Pyridoxal phosphate (R00174, EC 2.7.1.35). Catalysed by pyridoxine kinase: D11S_1180.
  L-Methionine => S-Adenosyl-L-methionine. Orthophosphate + Diphosphate + S-Adenosyl-L-methionine <=> ATP + L-Methionine + H2O (R00177, EC 2.5.1.6). Catalysed by S-adenosylmethionine synthetase: D11S_2022.
  Pyridoxine <=> Pyridoxine phosphate. ATP + Pyridoxine <=> ADP + Pyridoxine phosphate (R01909, EC 2.7.1.35). Catalysed by pyridoxine kinase: D11S_1180.
  L-Cysteine => [Enzyme]-S-sulfanylcysteine. [Enzyme]-cysteine + L-Cysteine <=> [Enzyme]-S-sulfanylcysteine + L-Alanine (R07460, EC 2.8.1.7). Catalysed by cysteine desulfurase: D11S_0879.
  7,8-Dihydrobiopterin => Tetrahydrobiopterin. Tetrahydrobiopterin + NADP+ <=> 7,8-Dihydrobiopterin + NADPH + H+ (R11765, EC 1.5.1.3). Catalysed by dihydrofolate reductase: D11S_0018.
  THF-polyglutamate <=> THF-polyglutamate. ATP + THF-polyglutamate(n) + L-Glutamate <=> ADP + Orthophosphate + THF-polyglutamate(n+1) (R04241, EC 6.3.2.17). Catalysed by dihydrofolate synthase / folylpolyglutamate synthase: D11S_1290.

This pathway is Biosynthesis of cofactors - Aggregatibacter actinomycetemcomitans D11S-1.
KEGG pathway aat01240
Class: Pathway map

Modules complete in this genome
  Riboflavin biosynthesis, plants and bacteria, GTP => riboflavin/FMN/FAD (M00125)
  Tetrahydrofolate biosynthesis, GTP => THF (M00126)
  Adenine ribonucleotide biosynthesis, IMP => ADP,ATP (M00049)
  Pyrimidine ribonucleotide biosynthesis, UMP => UDP/UTP,CDP/CTP (M00052)
  Coenzyme A biosynthesis, pantothenate => CoA (M00120)
  Heme biosynthesis, plants and bacteria, glutamate => heme (M00121)
  Biotin biosynthesis, pimeloyl-ACP/CoA => biotin (M00123)
  Lipoic acid biosynthesis, plants and bacteria, octanoyl-ACP => dihydrolipoyl-E2/H (M00881)
  Molybdenum cofactor biosynthesis, GTP => molybdenum cofactor (M00880)
